Pentose phosphate pathway in Escherichia coli STEC 94C
Subsystem of AGORA2 Escherichia coli STEC 94C, a genome-scale metabolic model of Escherichia coli STEC 94C, version 2.01. It holds 26 reactions and 23 genes.

- 5-Dehydro-D-gluconate + H+ + NADPH <=> D-gluconate + NADP+ in the cytosol. 5-dehydro-D-gluconate reductase (EC 1.1.1.69), no gene assigned.
- ATP + D-gluconate => 6-Phospho-D-gluconate + ADP + H+ in the cytosol. gluconokinase (EC 2.7.1.12), encoded by BC19_RS20145.
- 6-Phospho-D-gluconate => 2-Dehydro-3-deoxy-D-gluconate 6-phosphate + H2O in the cytosol. 6-phosphogluconate dehydratase (EC 4.2.1.12), encoded by 754083.3.2160_2.peg.
- 2-Dehydro-3-deoxy-D-gluconate 6-phosphate => Glyceraldehyde 3-phosphate + Pyruvate in the cytosol. 2-dehydro-3-deoxy-phosphogluconate aldolase (EC 4.1.2.14), no gene assigned.
- 2-deoxy-D-ribose 5-phosphate(2-) <=> Acetaldehyde + Glyceraldehyde 3-phosphate in the cytosol. 2-Deoxy-D-ribose-5-phosphate acetaldehyde-lyase (EC 4.1.2.4), encoded by BC19_RS25420.
- Glyceraldehyde 3-phosphate + Sedoheptulose 7-phosphate <=> D-Erythrose 4-phosphate + D-Fructose 6-phosphate in the cytosol. Transaldolase (EC 2.2.1.2), encoded by 754083.3.18_41.peg or 754083.3.2824_41.peg.
- Sedoheptulose 1,7-bisphosphate <=> Dihydroxyacetone phosphate + D-Erythrose 4-phosphate in the cytosol. Sedoheptulose 1,7-bisphosphate D-glyceraldehyde-3-phosphate-lyase (EC 4.1.2.13), encoded by BC19_RS16800 or BC19_RS12060.
- D-Erythrose 4-phosphate + D-xylulose 5-phosphate(2-) <=> D-Fructose 6-phosphate + Glyceraldehyde 3-phosphate in the cytosol. Transketolase (EC 2.2.1.1), encoded by 754083.3.2825_42.peg or 754083.3.3341_42.peg.
- alpha-D-Ribose 5-phosphate + D-xylulose 5-phosphate(2-) <=> Glyceraldehyde 3-phosphate + Sedoheptulose 7-phosphate in the cytosol. Transketolase (EC 2.2.1.1), encoded by 754083.3.2825_42.peg or 754083.3.3341_42.peg.
- 6-Phospho-D-gluconate + NADP+ => CO2 + NADPH + D-ribulose 5-phosphate(2-) in the cytosol. Phosphogluconate Dehydrogenase (EC 1.1.1.351, 1.1.1.44), encoded by 754083.3.2327_18.peg.
- D-ribulose 5-phosphate(2-) <=> D-xylulose 5-phosphate(2-) in the cytosol. Ribulose 5-Phosphate 3-Epimerase (EC 5.1.3.1), encoded by BC19_RS19870.
- alpha-D-Ribose 5-phosphate <=> D-ribulose 5-phosphate(2-) in the cytosol. Ribose-5-Phosphate Isomerase (EC 5.3.1.6), encoded by 754083.3.3315_39.peg or 754083.3.4750_40.peg.
- ATP + 2-deoxy-D-ribose => 2-deoxy-D-ribose 5-phosphate(2-) + ADP + H+ in the cytosol. Deoxyribokinase (EC 2.7.1.15), encoded by BC19_RS21895 or BC19_RS17810.
- 2-Deoxy-D-ribose 1-phosphate <=> 2-deoxy-D-ribose 5-phosphate(2-) in the cytosol. 2-Deoxy-D-Ribose 1-Phosphate 1, 5-Phosphomutase Ec:5.4.2.7, encoded by BC19_RS25430.
- D-Glucose 6-phosphate + NADP+ => 6-phospho-D-glucono-1,5-lactone + H+ + NADPH in the cytosol. glucose 6-phosphate dehydrogenase, encoded by BC19_RS10925.
- 6-phospho-D-glucono-1,5-lactone + H2O => 6-Phospho-D-gluconate + H+ in the cytosol. 6-Phosphogluconolactonase (EC 3.1.1.31), encoded by 754083.3.847_32.peg.
- D-glucose [periplasm] + H2O [periplasm] + Ubiquinone-8 [cytosol] => D-gluconate [periplasm] + H+ [periplasm] + Ubiquinol-8 [cytosol]. Glucose dehydrogenase (ubiquinone-8 as acceptor), periplasmatic, no gene assigned.
- beta D-glucose + Menaquinone 8 <=> Gluconolactone + Menaquinol 8 in the cytosol. beta-D-Glucose:quinone 1-oxoreductase (menaquinone), encoded by 754083.3.141_17.peg.
- beta D-glucose + Ubiquinone-8 => Gluconolactone + Ubiquinol-8 in the cytosol. beta-D-Glucose:quinone 1-oxoreductase (ubiquinone), irreversible, encoded by 754083.3.141_17.peg.
- 5-Dehydro-D-gluconate + H+ + NADH <=> L-Idonate + NAD+ in the cytosol. L-idonate 5-dehydrogenase (EC 1.1.1.264), no gene assigned.
- alpha-D-Ribose 1-phosphate <=> alpha-D-Ribose 5-phosphate in the cytosol. Phosphopentomutase (EC 5.4.2.-, 5.4.2.2, 5.4.2.7), encoded by BC19_RS25430.
- ATP + alpha-D-Ribose 5-phosphate <=> AMP + H+ + 5-Phospho-alpha-D-ribose 1-diphosphate in the cytosol. Phosphoribosylpyrophosphate Synthetase (EC 2.7.6.1), encoded by BC19_RS07080.
- ATP + D-ribose => ADP + H+ + alpha-D-Ribose 5-phosphate in the cytosol. Ribokinase (EC 2.7.1.15), encoded by BC19_RS17810 or BC19_RS21895.
- ATP + D-ribulose => ADP + H+ + D-ribulose 5-phosphate(2-) in the cytosol. D-Ribulokinase (EC 2.7.1.47), encoded by BC19_RS00395.
- ATP + L-Ribulose => ADP + H+ + L-Ribulose 5-phosphate in the cytosol. L-ribulokinase (L-ribulose) (EC 2.7.1.16), encoded by BC19_RS00395.
- ATP + D-xylulose => ADP + H+ + D-xylulose 5-phosphate(2-) in the cytosol. Xylulokinase (EC 2.7.1.17), encoded by BC19_RS28090 or BC19_RS20845.